ML_bin_5_pep (JianfengLiu1/Biohydrogen_GEMs_iMeta): Lipids
Organism: an organism or community that the file does not name
4 reactions and 4 genes.
The model file names no subsystems; reactions are grouped by the subsystem or pathway that their identifiers have in BiGG, VMH, KEGG or MetaCyc, so a group may be only a fragment of its pathway.

1. Acetyl CoA C acyltransferase  decanoyl CoA (ACACT5r_1), EC 2.3.1.16
   Acetyl-CoA + Decanoyl CoA <-> 3-Oxododecanoyl-CoA + CoA  (cytosol)

2. Acyl CoA dehydrogenase  decanoyl CoA (ACOAD4_1), EC 1.3.99.3
   Decanoyl CoA + NAD+ <-> Trans-Dec-2-enoyl-CoA + H+ + NADH  (cytosol)
   Genes: ML_bin_5_GM000548

3. Acyl-CoA dehydrogenase (hexadecanoyl-CoA) (ACOAD7)
   NAD+ + Palmitoyl-CoA (n-C16:0CoA) <-> H+ + Trans-Hexadec-2-enoyl-CoA + NADH  (cytosol)
   Genes: ML_bin_5_GM000548

4. B-ketoacyl synthetase (n-C14:0) (KAS2), EC 2.3.1.41
   Acetyl-CoA + 17 H+ + 6 Malonyl CoA + 12 NADPH -> 6 CO2 + 7 CoA + 5 H2O + 12 NADP+ + Tetradecanoate (n-C14:0)  (cytosol)
   Genes: (ML_bin_5_GM002162 and ML_bin_5_GM002164) or (ML_bin_5_GM001899 and ML_bin_5_GM002162 and ML_bin_5_GM002164)